One subsystem of 1496.17322.PATRIC.KEGGprot.bhi (csbl/cdifficile_diet_interactions), a genome-scale metabolic model of an organism or community that the file does not name: 4 reactions and 5 genes.
The model file names no subsystems; reactions are grouped by the subsystem or pathway that their identifiers have in BiGG, VMH, KEGG or MetaCyc, so a group may be only a fragment of its pathway.
The model names genes by KEGG entries, such as cdf:CD630_05580. These are probably homologs, not this organism's own genes.

1. D-Glutamine amidohydrolase, EC 3.5.1.2, 3.5.1.35, 3.5.1.38
   D-Glutamine + H2O => NH3 + D-Glutamate  (cytosol)
   Genes: cdf:CD630_05580 or hht:F506_08165

2. Glutamate Racemase, EC 5.1.1.3
   L-Glutamate <=> D-Glutamate  (cytosol)
   Genes: cdf:CD630_35620

3. UDP-N-acetylmuramoyl-L-alanine:D-glutamate ligase(ADP-forming), EC 6.3.2.9
   UDP-N-acetylmuramoyl-L-alanine + ATP + D-Glutamate => UDP-N-acetylmuramoyl-L-alanyl-D-glutamate + ADP + Phosphate + H+  (cytosol)
   Genes: cdf:CD630_26530

4. UDP-N-acetylmuramate:L-alanine ligase (ADP-forming), EC 6.3.2.8
   UDP-MurNAc + ATP + L-Alanine => UDP-N-acetylmuramoyl-L-alanine + ADP + Phosphate + H+  (cytosol)
   Genes: cdf:CD630_35180

Genes: cdf:CD630_05580, hht:F506_08165, cdf:CD630_35620, cdf:CD630_35180, cdf:CD630_26530

Subsystem: D-Glutamine and D-glutamate metabolism